One subsystem of 41276.4 (emmamglass/ProbioticsAndWomensHealth), a genome-scale metabolic model of Brevundimonas vesicularis: 6 reactions and 7 genes.
The model file names no subsystems; reactions are grouped by the subsystem or pathway that their identifiers have in BiGG, VMH, KEGG or MetaCyc, so a group may be only a fragment of its pathway.
Gene identifiers with a prefix, such as arh:AHiyo8_35660, appear to be sequence matches in KEGG and can belong to other species.

reaction | equation | compartment | EC | gene rule | PMID
alkanesulfonate, reduced-FMN:oxygen oxidoreductase | Alkanesulfonate + FMNH2 + O2 ⇌ FMN + Sulfite + H2O + RCHO | cytosol | 1.14.14.5 | arh:AHiyo8_35660 or ava:Ava_2443 | -
Phosphoadenylyl-Sulfate Reductase (Thioredoxin) | 3-phosphoadenylylsulfate + trdrd ⇌ Adenosine 3-5-bisphosphate + H+ + Sulfite + trdox | cytosol | 1.8.4.8 | bvc:CEP68_03205 | -
Sulfite oxidase | H2O + O2 + Sulfite → H2O2 + Sulfate + H+ | cytosol | 1.8.3.1 | kuy:FY550_00515 | -
thiosulfate:cyanide sulfurtranserase | HCN + H2S2O3 ⇌ Thiocyanate + H+ + Sulfite | cytosol | 2.8.1.1 | bvc:CEP68_16675 | -
thiosulfate:6-decylubiquinone oxidoreductase | Decylubiquinone + 2 H2S2O3 ⇌ Decylubiquinol + Tetrathionate | cytosol | 1.8.5.2 | cmp:Cha6605_1542 | -
3'-Phospho-5'-Adenylyl Sulfate 3'-Phosphohydrolase | H2O + 3-phosphoadenylylsulfate → Phosphate + APS | cytosol | 3.1.3.7 | bvc:CEP68_10540 | -

Genes: arh:AHiyo8_35660, ava:Ava_2443, cmp:Cha6605_1542, bvc:CEP68_03205, kuy:FY550_00515, bvc:CEP68_16675, bvc:CEP68_10540

Subsystem: Sulfur metabolism